# Metabolic pathways - Sphingorhabdus sp. SMR4y (part 1 of 8)
KEGG pathway sfla01100
Organism: Sphingorhabdus sp. SMR4y (Prokaryotes > Bacteria > Alphaproteobacteria > Sphingorhabdus)
The steps and any description are KEGG's general ones. This genome's genes are matched to them by orthology.
Class: Pathway map

[Fatty acid biosynthesis, elongation (module M00083, complete in this genome)]
Step 1: Acetyl-[acyl-carrier protein] + Malonyl-[acyl-carrier protein] <=> Acetoacetyl-[acp]. Acetyl-[acyl-carrier protein] + Malonyl-[acyl-carrier protein] <=> Acetoacetyl-[acp] + CO2 + Acyl-carrier protein (R04355, EC 2.3.1.179). Catalysed by 3-oxoacyl-[acyl-carrier-protein] synthase II: fabF (SPHFLASMR4Y_00918).
Step 2: Acetoacetyl-[acp] <=> (3R)-3-Hydroxybutanoyl-[acyl-carrier protein]. (3R)-3-Hydroxybutanoyl-[acyl-carrier protein] + NADP+ <=> Acetoacetyl-[acp] + NADPH + H+ (R04533, EC 1.1.1.100). Catalysed by 3-oxoacyl-[acyl-carrier protein] reductase: benD (SPHFLASMR4Y_00162), benD (SPHFLASMR4Y_00609), benD (SPHFLASMR4Y_00920), benD (SPHFLASMR4Y_02338), benD (SPHFLASMR4Y_02352), benD (SPHFLASMR4Y_02353), benD (SPHFLASMR4Y_02590), benD (SPHFLASMR4Y_02655), benD (SPHFLASMR4Y_02662), benD (SPHFLASMR4Y_03135).
Step 3: (3R)-3-Hydroxybutanoyl-[acyl-carrier protein] <=> But-2-enoyl-[acyl-carrier protein]. (3R)-3-Hydroxybutanoyl-[acyl-carrier protein] <=> But-2-enoyl-[acyl-carrier protein] + H2O (R04428, EC 4.2.1.59). Catalysed by 3-hydroxyacyl-[acyl-carrier-protein] dehydratase: fabZ (SPHFLASMR4Y_01289).
Step 4: But-2-enoyl-[acyl-carrier protein] <=> Butyryl-[acp]. Butyryl-[acp] + NAD+ <=> But-2-enoyl-[acyl-carrier protein] + NADH + H+ (R04429, EC 1.3.1.9). Catalysed by enoyl-[acyl-carrier protein] reductase I: fabI (SPHFLASMR4Y_02070); enoyl-[acyl-carrier protein] reductase II: SPHFLASMR4Y_02524, SPHFLASMR4Y_03268. Alternatively: Butyryl-[acp] + NADP+ <=> But-2-enoyl-[acyl-carrier protein] + NADPH + H+ (R04430, EC 1.3.1.10). Catalysed by enoyl-[acyl-carrier protein] reductase I: fabI.
Step 5: Butyryl-[acp] + Malonyl-[acyl-carrier protein] <=> 3-Oxohexanoyl-[acp]. Butyryl-[acp] + Malonyl-[acyl-carrier protein] <=> 3-Oxohexanoyl-[acp] + CO2 + Acyl-carrier protein (R04952, EC 2.3.1.179). Catalysed by 3-oxoacyl-[acyl-carrier-protein] synthase II: fabF.
Step 6: 3-Oxohexanoyl-[acp] <=> (3R)-3-Hydroxyhexanoyl-[acyl-carrier protein]. (3R)-3-Hydroxyhexanoyl-[acyl-carrier protein] + NADP+ <=> 3-Oxohexanoyl-[acp] + NADPH + H+ (R04953, EC 1.1.1.100). Catalysed by 3-oxoacyl-[acyl-carrier protein] reductase: benD.
Step 7: (3R)-3-Hydroxyhexanoyl-[acyl-carrier protein] <=> trans-Hex-2-enoyl-[acp]. (3R)-3-Hydroxyhexanoyl-[acyl-carrier protein] <=> trans-Hex-2-enoyl-[acp] + H2O (R04954, EC 4.2.1.59). Catalysed by 3-hydroxyacyl-[acyl-carrier-protein] dehydratase: fabZ.
Step 8: trans-Hex-2-enoyl-[acp] <=> Hexanoyl-[acp]. Hexanoyl-[acp] + NAD+ <=> trans-Hex-2-enoyl-[acp] + NADH + H+ (R04955, EC 1.3.1.9). Catalysed by enoyl-[acyl-carrier protein] reductase I: fabI; enoyl-[acyl-carrier protein] reductase II: SPHFLASMR4Y_02524, SPHFLASMR4Y_03268. Alternatively: Hexanoyl-[acp] + NADP+ <=> trans-Hex-2-enoyl-[acp] + NADPH + H+ (R04956, EC 1.3.1.10). Catalysed by enoyl-[acyl-carrier protein] reductase I: fabI.
Step 9: Hexanoyl-[acp] + Malonyl-[acyl-carrier protein] <=> 3-Oxooctanoyl-[acp]. Hexanoyl-[acp] + Malonyl-[acyl-carrier protein] <=> 3-Oxooctanoyl-[acp] + CO2 + Acyl-carrier protein (R04957, EC 2.3.1.179). Catalysed by 3-oxoacyl-[acyl-carrier-protein] synthase II: fabF.
Step 10: 3-Oxooctanoyl-[acp] <=> (3R)-3-Hydroxyoctanoyl-[acyl-carrier protein]. (3R)-3-Hydroxyoctanoyl-[acyl-carrier protein] + NADP+ <=> 3-Oxooctanoyl-[acp] + NADPH + H+ (R04536, EC 1.1.1.100). Catalysed by 3-oxoacyl-[acyl-carrier protein] reductase: benD.
Step 11: (3R)-3-Hydroxyoctanoyl-[acyl-carrier protein] <=> trans-Oct-2-enoyl-[acp]. (3R)-3-Hydroxyoctanoyl-[acyl-carrier protein] <=> trans-Oct-2-enoyl-[acp] + H2O (R04537, EC 4.2.1.59). Catalysed by 3-hydroxyacyl-[acyl-carrier-protein] dehydratase: fabZ.
Step 12: trans-Oct-2-enoyl-[acp] <=> Octanoyl-[acp]. Octanoyl-[acp] + NAD+ <=> trans-Oct-2-enoyl-[acp] + NADH + H+ (R04958, EC 1.3.1.9). Catalysed by enoyl-[acyl-carrier protein] reductase I: fabI; enoyl-[acyl-carrier protein] reductase II: SPHFLASMR4Y_02524, SPHFLASMR4Y_03268. Alternatively: Octanoyl-[acp] + NADP+ <=> trans-Oct-2-enoyl-[acp] + NADPH + H+ (R04959, EC 1.3.1.10). Catalysed by enoyl-[acyl-carrier protein] reductase I: fabI.
Step 13: Octanoyl-[acp] + Malonyl-[acyl-carrier protein] <=> 3-Oxodecanoyl-[acp]. Octanoyl-[acp] + Malonyl-[acyl-carrier protein] <=> 3-Oxodecanoyl-[acp] + CO2 + Acyl-carrier protein (R04960, EC 2.3.1.179). Catalysed by 3-oxoacyl-[acyl-carrier-protein] synthase II: fabF.
Step 14: 3-Oxodecanoyl-[acp] <=> (3R)-3-Hydroxydecanoyl-[acyl-carrier protein]. (3R)-3-Hydroxydecanoyl-[acyl-carrier protein] + NADP+ <=> 3-Oxodecanoyl-[acp] + NADPH (R04534, EC 1.1.1.100). Catalysed by 3-oxoacyl-[acyl-carrier protein] reductase: benD.
Step 15: (3R)-3-Hydroxydecanoyl-[acyl-carrier protein] <=> trans-Dec-2-enoyl-[acp]. (3R)-3-Hydroxydecanoyl-[acyl-carrier protein] <=> trans-Dec-2-enoyl-[acp] + H2O (R04535, EC 4.2.1.59). Catalysed by 3-hydroxyacyl-[acyl-carrier-protein] dehydratase: fabZ.
Step 16: trans-Dec-2-enoyl-[acp] <=> Decanoyl-[acp]. Decanoyl-[acp] + NAD+ <=> trans-Dec-2-enoyl-[acp] + NADH + H+ (R04961, EC 1.3.1.9). Catalysed by enoyl-[acyl-carrier protein] reductase I: fabI; enoyl-[acyl-carrier protein] reductase II: SPHFLASMR4Y_02524, SPHFLASMR4Y_03268. Alternatively: Decanoyl-[acp] + NADP+ <=> trans-Dec-2-enoyl-[acp] + NADPH + H+ (R04962, EC 1.3.1.10). Catalysed by enoyl-[acyl-carrier protein] reductase I: fabI.
Step 17: Decanoyl-[acp] + Malonyl-[acyl-carrier protein] <=> 3-Oxododecanoyl-[acp]. Decanoyl-[acp] + Malonyl-[acyl-carrier protein] <=> 3-Oxododecanoyl-[acp] + CO2 + Acyl-carrier protein (R04963, EC 2.3.1.179). Catalysed by 3-oxoacyl-[acyl-carrier-protein] synthase II: fabF.
Step 18: 3-Oxododecanoyl-[acp] <=> (3R)-3-Hydroxydodecanoyl-[acyl-carrier protein]. (3R)-3-Hydroxydodecanoyl-[acyl-carrier protein] + NADP+ <=> 3-Oxododecanoyl-[acp] + NADPH + H+ (R04964, EC 1.1.1.100). Catalysed by 3-oxoacyl-[acyl-carrier protein] reductase: benD.
Step 19: (3R)-3-Hydroxydodecanoyl-[acyl-carrier protein] <=> trans-Dodec-2-enoyl-[acp]. (3R)-3-Hydroxydodecanoyl-[acyl-carrier protein] <=> trans-Dodec-2-enoyl-[acp] + H2O (R04965, EC 4.2.1.59). Catalysed by 3-hydroxyacyl-[acyl-carrier-protein] dehydratase: fabZ.
Step 20: trans-Dodec-2-enoyl-[acp] <=> Dodecanoyl-[acyl-carrier protein]. Dodecanoyl-[acyl-carrier protein] + NAD+ <=> trans-Dodec-2-enoyl-[acp] + NADH + H+ (R04724, EC 1.3.1.9). Catalysed by enoyl-[acyl-carrier protein] reductase I: fabI; enoyl-[acyl-carrier protein] reductase II: SPHFLASMR4Y_02524, SPHFLASMR4Y_03268. Alternatively: Dodecanoyl-[acyl-carrier protein] + NADP+ <=> trans-Dodec-2-enoyl-[acp] + NADPH + H+ (R04725, EC 1.3.1.10). Catalysed by enoyl-[acyl-carrier protein] reductase I: fabI.
Step 21: Dodecanoyl-[acyl-carrier protein] + Malonyl-[acyl-carrier protein] <=> 3-Oxotetradecanoyl-[acp]. Dodecanoyl-[acyl-carrier protein] + Malonyl-[acyl-carrier protein] <=> 3-Oxotetradecanoyl-[acp] + CO2 + Acyl-carrier protein (R04726, EC 2.3.1.179). Catalysed by 3-oxoacyl-[acyl-carrier-protein] synthase II: fabF.
Step 22: 3-Oxotetradecanoyl-[acp] <=> (3R)-3-Hydroxytetradecanoyl-[acyl-carrier protein]. (3R)-3-Hydroxytetradecanoyl-[acyl-carrier protein] + NADP+ <=> 3-Oxotetradecanoyl-[acp] + NADPH + H+ (R04566, EC 1.1.1.100). Catalysed by 3-oxoacyl-[acyl-carrier protein] reductase: benD.
Step 23: (3R)-3-Hydroxytetradecanoyl-[acyl-carrier protein] <=> trans-Tetradec-2-enoyl-[acp]. (3R)-3-Hydroxytetradecanoyl-[acyl-carrier protein] <=> trans-Tetradec-2-enoyl-[acp] + H2O (R04568, EC 4.2.1.59). Catalysed by 3-hydroxyacyl-[acyl-carrier-protein] dehydratase: fabZ.
Step 24: trans-Tetradec-2-enoyl-[acp] <=> Tetradecanoyl-[acp]. Tetradecanoyl-[acp] + NAD+ <=> trans-Tetradec-2-enoyl-[acp] + NADH + H+ (R04966, EC 1.3.1.9). Catalysed by enoyl-[acyl-carrier protein] reductase I: fabI; enoyl-[acyl-carrier protein] reductase II: SPHFLASMR4Y_02524, SPHFLASMR4Y_03268. Alternatively: Tetradecanoyl-[acp] + NADP+ <=> trans-Tetradec-2-enoyl-[acp] + NADPH + H+ (R04967, EC 1.3.1.10). Catalysed by enoyl-[acyl-carrier protein] reductase I: fabI.
Step 25: Tetradecanoyl-[acp] + Malonyl-[acyl-carrier protein] <=> 3-Oxohexadecanoyl-[acp]. Tetradecanoyl-[acp] + Malonyl-[acyl-carrier protein] <=> 3-Oxohexadecanoyl-[acp] + CO2 + Acyl-carrier protein (R04968, EC 2.3.1.179). Catalysed by 3-oxoacyl-[acyl-carrier-protein] synthase II: fabF.
Step 26: 3-Oxohexadecanoyl-[acp] <=> (3R)-3-Hydroxypalmitoyl-[acyl-carrier protein]. (3R)-3-Hydroxypalmitoyl-[acyl-carrier protein] + NADP+ <=> 3-Oxohexadecanoyl-[acp] + NADPH + H+ (R04543, EC 1.1.1.100). Catalysed by 3-oxoacyl-[acyl-carrier protein] reductase: benD.
Step 27: (3R)-3-Hydroxypalmitoyl-[acyl-carrier protein] <=> trans-Hexadec-2-enoyl-[acp]. (3R)-3-Hydroxypalmitoyl-[acyl-carrier protein] <=> trans-Hexadec-2-enoyl-[acp] + H2O (R04544, EC 4.2.1.59). Catalysed by 3-hydroxyacyl-[acyl-carrier-protein] dehydratase: fabZ.
Step 28: trans-Hexadec-2-enoyl-[acp] <=> Hexadecanoyl-[acp]. Hexadecanoyl-[acp] + NAD+ <=> trans-Hexadec-2-enoyl-[acp] + NADH + H+ (R04969, EC 1.3.1.9). Catalysed by enoyl-[acyl-carrier protein] reductase I: fabI; enoyl-[acyl-carrier protein] reductase II: SPHFLASMR4Y_02524, SPHFLASMR4Y_03268. Alternatively: Hexadecanoyl-[acp] + NADP+ <=> trans-Hexadec-2-enoyl-[acp] + NADPH + H+ (R04970, EC 1.3.1.10). Catalysed by enoyl-[acyl-carrier protein] reductase I: fabI.

[beta-Oxidation (module M00087, complete in this genome)]
Step 1: Palmitoyl-CoA <=> trans-Hexadec-2-enoyl-CoA. Palmitoyl-CoA + FAD <=> trans-Hexadec-2-enoyl-CoA + FADH2 (R01279, EC 1.3.8.7, 1.3.8.8). Catalysed by acyl-CoA dehydrogenase: fadE (SPHFLASMR4Y_00326), fadE (SPHFLASMR4Y_00923), fadE (SPHFLASMR4Y_01387), fadE (SPHFLASMR4Y_01399), fadE (SPHFLASMR4Y_01522), carC (SPHFLASMR4Y_01935), carC (SPHFLASMR4Y_02664); long-chain-acyl-CoA dehydrogenase: fadE (SPHFLASMR4Y_02323).
Step 2: trans-Hexadec-2-enoyl-CoA <=> (S)-3-Hydroxyhexadecanoyl-CoA. (S)-3-Hydroxyhexadecanoyl-CoA <=> trans-Hexadec-2-enoyl-CoA + H2O (R04738, EC 4.2.1.17). Catalysed by enoyl-CoA hydratase: echA8 (SPHFLASMR4Y_00126); 3-hydroxyacyl-CoA dehydrogenase / enoyl-CoA hydratase / 3-hydroxybutyryl-CoA epimerase: fadJ (SPHFLASMR4Y_02321).
Step 3: (S)-3-Hydroxyhexadecanoyl-CoA <=> 3-Oxopalmitoyl-CoA. (S)-3-Hydroxyhexadecanoyl-CoA + NAD+ <=> 3-Oxopalmitoyl-CoA + NADH + H+ (R04737, EC 1.1.1.35). Catalysed by 3-hydroxyacyl-CoA dehydrogenase / enoyl-CoA hydratase / 3-hydroxybutyryl-CoA epimerase: fadJ; 3-hydroxyacyl-CoA dehydrogenase: fadB (SPHFLASMR4Y_00794).
Step 4: 3-Oxopalmitoyl-CoA <=> Tetradecanoyl-CoA + Acetyl-CoA. Tetradecanoyl-CoA + Acetyl-CoA <=> CoA + 3-Oxopalmitoyl-CoA (R03991, EC 2.3.1.16). Catalysed by acetyl-CoA acyltransferase: fadA (SPHFLASMR4Y_00791), fadA (SPHFLASMR4Y_02675), fadA (SPHFLASMR4Y_02770).
Step 5: Tetradecanoyl-CoA <=> trans-Tetradec-2-enoyl-CoA. Tetradecanoyl-CoA + FAD <=> trans-Tetradec-2-enoyl-CoA + FADH2 (R03990, EC 1.3.8.7, 1.3.8.8). Catalysed by acyl-CoA dehydrogenase: fadE, carC; long-chain-acyl-CoA dehydrogenase: fadE.
Step 6: trans-Tetradec-2-enoyl-CoA <=> (S)-3-Hydroxytetradecanoyl-CoA. (S)-3-Hydroxytetradecanoyl-CoA <=> trans-Tetradec-2-enoyl-CoA + H2O (R04740, EC 4.2.1.17). Catalysed by enoyl-CoA hydratase: echA8; 3-hydroxyacyl-CoA dehydrogenase / enoyl-CoA hydratase / 3-hydroxybutyryl-CoA epimerase: fadJ.
Step 7: (S)-3-Hydroxytetradecanoyl-CoA <=> 3-Oxotetradecanoyl-CoA. (S)-3-Hydroxytetradecanoyl-CoA + NAD+ <=> 3-Oxotetradecanoyl-CoA + NADH (R04739, EC 1.1.1.35). Catalysed by 3-hydroxyacyl-CoA dehydrogenase / enoyl-CoA hydratase / 3-hydroxybutyryl-CoA epimerase: fadJ; 3-hydroxyacyl-CoA dehydrogenase: fadB.
Step 8: 3-Oxotetradecanoyl-CoA <=> Lauroyl-CoA + Acetyl-CoA. Lauroyl-CoA + Acetyl-CoA <=> CoA + 3-Oxotetradecanoyl-CoA (R03858, EC 2.3.1.16). Catalysed by acetyl-CoA acyltransferase: fadA.
Step 9: Lauroyl-CoA <=> 2-trans-Dodecenoyl-CoA. Lauroyl-CoA + FAD <=> 2-trans-Dodecenoyl-CoA + FADH2 (R03857, EC 1.3.8.7, 1.3.8.8). Catalysed by acyl-CoA dehydrogenase: fadE, carC; long-chain-acyl-CoA dehydrogenase: fadE.
Step 10: 2-trans-Dodecenoyl-CoA <=> (S)-3-Hydroxydodecanoyl-CoA. (S)-3-Hydroxydodecanoyl-CoA <=> 2-trans-Dodecenoyl-CoA + H2O (R04170, EC 4.2.1.17). Catalysed by enoyl-CoA hydratase: echA8; 3-hydroxyacyl-CoA dehydrogenase / enoyl-CoA hydratase / 3-hydroxybutyryl-CoA epimerase: fadJ.
Step 11: (S)-3-Hydroxydodecanoyl-CoA <=> 3-Oxododecanoyl-CoA. (S)-3-Hydroxydodecanoyl-CoA + NAD+ <=> 3-Oxododecanoyl-CoA + NADH + H+ (R04741, EC 1.1.1.35). Catalysed by 3-hydroxyacyl-CoA dehydrogenase / enoyl-CoA hydratase / 3-hydroxybutyryl-CoA epimerase: fadJ; 3-hydroxyacyl-CoA dehydrogenase: fadB.
Step 12: 3-Oxododecanoyl-CoA <=> Decanoyl-CoA + Acetyl-CoA. Decanoyl-CoA + Acetyl-CoA <=> CoA + 3-Oxododecanoyl-CoA (R04742, EC 2.3.1.16). Catalysed by acetyl-CoA acyltransferase: fadA.
Step 13: Decanoyl-CoA <=> trans-Dec-2-enoyl-CoA. Decanoyl-CoA + FAD <=> trans-Dec-2-enoyl-CoA + FADH2 (R04754, EC 1.3.8.7, 1.3.8.8). Catalysed by acyl-CoA dehydrogenase: fadE, carC; long-chain-acyl-CoA dehydrogenase: fadE.
Step 14: trans-Dec-2-enoyl-CoA <=> (S)-Hydroxydecanoyl-CoA. (S)-Hydroxydecanoyl-CoA <=> trans-Dec-2-enoyl-CoA + H2O (R04744, EC 4.2.1.17). Catalysed by enoyl-CoA hydratase: echA8; 3-hydroxyacyl-CoA dehydrogenase / enoyl-CoA hydratase / 3-hydroxybutyryl-CoA epimerase: fadJ.
Step 15: (S)-Hydroxydecanoyl-CoA <=> 3-Oxodecanoyl-CoA. (S)-Hydroxydecanoyl-CoA + NAD+ <=> 3-Oxodecanoyl-CoA + NADH + H+ (R04743, EC 1.1.1.35). Catalysed by 3-hydroxyacyl-CoA dehydrogenase: fadB.
Step 16: 3-Oxodecanoyl-CoA <=> Octanoyl-CoA + Acetyl-CoA. Octanoyl-CoA + Acetyl-CoA <=> CoA + 3-Oxodecanoyl-CoA (R03778, EC 2.3.1.16). Catalysed by acetyl-CoA acyltransferase: fadA.
Step 17: Octanoyl-CoA <=> trans-Oct-2-enoyl-CoA. Octanoyl-CoA + FAD <=> trans-Oct-2-enoyl-CoA + FADH2 (R03777, EC 1.3.8.7, 1.3.8.8). Catalysed by acyl-CoA dehydrogenase: fadE, carC; long-chain-acyl-CoA dehydrogenase: fadE.
Step 18: trans-Oct-2-enoyl-CoA <=> (S)-3-Hydroxyoctanoyl-CoA. (S)-3-Hydroxyoctanoyl-CoA <=> trans-Oct-2-enoyl-CoA + H2O (R04746, EC 4.2.1.17). Catalysed by enoyl-CoA hydratase: echA8; 3-hydroxyacyl-CoA dehydrogenase / enoyl-CoA hydratase / 3-hydroxybutyryl-CoA epimerase: fadJ.
Step 19: (S)-3-Hydroxyoctanoyl-CoA <=> 3-Oxooctanoyl-CoA. (S)-3-Hydroxyoctanoyl-CoA + NAD+ <=> 3-Oxooctanoyl-CoA + NADH + H+ (R04745, EC 1.1.1.35). Catalysed by 3-hydroxyacyl-CoA dehydrogenase / enoyl-CoA hydratase / 3-hydroxybutyryl-CoA epimerase: fadJ; 3-hydroxyacyl-CoA dehydrogenase: fadB.
Step 20: 3-Oxooctanoyl-CoA <=> Hexanoyl-CoA + Acetyl-CoA. Hexanoyl-CoA + Acetyl-CoA <=> CoA + 3-Oxooctanoyl-CoA (R04747, EC 2.3.1.16). Catalysed by acetyl-CoA acyltransferase: fadA.
Step 21: Hexanoyl-CoA <=> trans-Hex-2-enoyl-CoA. Hexanoyl-CoA + FAD <=> trans-Hex-2-enoyl-CoA + FADH2 (R04751, EC 1.3.8.7, 1.3.8.8). Catalysed by acyl-CoA dehydrogenase: fadE, carC; long-chain-acyl-CoA dehydrogenase: fadE.
Step 22: trans-Hex-2-enoyl-CoA <=> (S)-Hydroxyhexanoyl-CoA. (S)-Hydroxyhexanoyl-CoA <=> trans-Hex-2-enoyl-CoA + H2O (R04749, EC 4.2.1.17). Catalysed by enoyl-CoA hydratase: echA8; 3-hydroxyacyl-CoA dehydrogenase / enoyl-CoA hydratase / 3-hydroxybutyryl-CoA epimerase: fadJ.
Step 23: (S)-Hydroxyhexanoyl-CoA <=> 3-Oxohexanoyl-CoA. (S)-Hydroxyhexanoyl-CoA + NAD+ <=> 3-Oxohexanoyl-CoA + NADH + H+ (R04748, EC 1.1.1.35). Catalysed by 3-hydroxyacyl-CoA dehydrogenase / enoyl-CoA hydratase / 3-hydroxybutyryl-CoA epimerase: fadJ; 3-hydroxyacyl-CoA dehydrogenase: fadB.
Step 24: 3-Oxohexanoyl-CoA <=> Butanoyl-CoA + Acetyl-CoA. Acetyl-CoA + Butanoyl-CoA <=> CoA + 3-Oxohexanoyl-CoA (R01177, EC 2.3.1.16, 2.3.1.9). Catalysed by acetyl-CoA C-acetyltransferase: thlA (SPHFLASMR4Y_00673), fadA, fadA (SPHFLASMR4Y_02322), SPHFLASMR4Y_02685.
Step 25: Butanoyl-CoA <=> Crotonoyl-CoA. Butanoyl-CoA + FAD <=> FADH2 + Crotonoyl-CoA (R01175, EC 1.3.8.7). Catalysed by acyl-CoA dehydrogenase: fadE, carC.
Step 26: Crotonoyl-CoA <=> (S)-3-Hydroxybutanoyl-CoA. (S)-3-Hydroxybutanoyl-CoA <=> Crotonoyl-CoA + H2O (R03026, EC 4.2.1.150, 4.2.1.17). Catalysed by enoyl-CoA hydratase: echA8; short-chain-enoyl-CoA hydratase: echA8 (SPHFLASMR4Y_00343); 3-hydroxyacyl-CoA dehydrogenase / enoyl-CoA hydratase / 3-hydroxybutyryl-CoA epimerase: fadJ.
Step 27: (S)-3-Hydroxybutanoyl-CoA <=> Acetoacetyl-CoA. (S)-3-Hydroxybutanoyl-CoA + NAD+ <=> Acetoacetyl-CoA + NADH + H+ (R01975, EC 1.1.1.35). Catalysed by 3-hydroxyacyl-CoA dehydrogenase / enoyl-CoA hydratase / 3-hydroxybutyryl-CoA epimerase: fadJ; 3-hydroxyacyl-CoA dehydrogenase: fadB.
Step 28: Acetoacetyl-CoA <=> Acetyl-CoA. 2 Acetyl-CoA <=> CoA + Acetoacetyl-CoA (R00238, EC 2.3.1.16, 2.3.1.9). Catalysed by acetyl-CoA C-acetyltransferase: thlA, fadA, SPHFLASMR4Y_02685.

[Citrate cycle (TCA cycle, Krebs cycle) (module M00009, complete in this genome)]
Step 1: Acetyl-CoA + Oxaloacetate <=> Citrate. Citrate + CoA <=> Acetyl-CoA + H2O + Oxaloacetate (R00351, EC 2.3.3.1). Catalysed by citrate synthase: gltA (SPHFLASMR4Y_01097).
Step 2: Citrate <=> Isocitrate. Citrate <=> cis-Aconitate + H2O (R01325, EC 4.2.1.3). Catalysed by aconitate hydratase A / 2-methylisocitrate dehydratase: acn (SPHFLASMR4Y_01498). Then: Isocitrate <=> cis-Aconitate + H2O (R01900, EC 4.2.1.3). Catalysed by aconitate hydratase A / 2-methylisocitrate dehydratase: acn. Alternatively: Citrate <=> Isocitrate (R01324, EC 4.2.1.3). Catalysed by aconitate hydratase A / 2-methylisocitrate dehydratase: acn.
Step 3: Isocitrate <=> 2-Oxoglutarate. Isocitrate + NADP+ <=> Oxalosuccinate + NADPH + H+ (R01899, EC 1.1.1.42). Catalysed by isocitrate dehydrogenase: icd (SPHFLASMR4Y_01305). Then: Oxalosuccinate <=> 2-Oxoglutarate + CO2 (R00268, EC 1.1.1.42). Catalysed by isocitrate dehydrogenase: icd. Alternatively: Isocitrate + NADP+ <=> 2-Oxoglutarate + CO2 + NADPH + H+ (R00267, EC 1.1.1.42). Catalysed by isocitrate dehydrogenase: icd.
Step 4: 2-Oxoglutarate + Enzyme N6-(lipoyl)lysine => [Dihydrolipoyllysine-residue succinyltransferase] S-succinyldihydrolipoyllysine. 2-Oxoglutarate + Thiamin diphosphate <=> 3-Carboxy-1-hydroxypropyl-ThPP + CO2 (R00621, EC 1.2.4.2). Catalysed by 2-oxoglutarate dehydrogenase E1 component: sucA (SPHFLASMR4Y_02191). Then: 3-Carboxy-1-hydroxypropyl-ThPP + Enzyme N6-(lipoyl)lysine <=> [Dihydrolipoyllysine-residue succinyltransferase] S-succinyldihydrolipoyllysine + Thiamin diphosphate (R03316, EC 1.2.4.2). Catalysed by 2-oxoglutarate dehydrogenase E1 component: sucA. Alternatively: 2-Oxoglutarate + Enzyme N6-(lipoyl)lysine <=> [Dihydrolipoyllysine-residue succinyltransferase] S-succinyldihydrolipoyllysine + CO2 (R01700, EC 1.2.4.2). Catalysed by 2-oxoglutarate dehydrogenase E1 component: sucA.
Step 5: [Dihydrolipoyllysine-residue succinyltransferase] S-succinyldihydrolipoyllysine => Succinyl-CoA + Enzyme N6-(dihydrolipoyl)lysine. Succinyl-CoA + Enzyme N6-(dihydrolipoyl)lysine <=> CoA + [Dihydrolipoyllysine-residue succinyltransferase] S-succinyldihydrolipoyllysine (R02570, EC 2.3.1.61). Catalysed by 2-oxoglutarate dehydrogenase E2 component (dihydrolipoamide succinyltransferase): sucB (SPHFLASMR4Y_02190).
Step 6: Enzyme N6-(dihydrolipoyl)lysine <=> Enzyme N6-(lipoyl)lysine. Enzyme N6-(dihydrolipoyl)lysine + NAD+ <=> Enzyme N6-(lipoyl)lysine + NADH + H+ (R07618, EC 1.8.1.4). Catalysed by dihydrolipoyl dehydrogenase: lpd (SPHFLASMR4Y_00804), gltD (SPHFLASMR4Y_00949), pdhD (SPHFLASMR4Y_02101), gltD (SPHFLASMR4Y_02189).
* Alternative to steps 4-5: 2-Oxoglutarate <=> Succinyl-CoA. 2 Reduced ferredoxin + Succinyl-CoA + CO2 + 2 H+ <=> 2 Oxidized ferredoxin + 2-Oxoglutarate + CoA (R01197, EC 1.2.7.11, 1.2.7.3). Catalysed by 2-oxoglutarate/2-oxoacid ferredoxin oxidoreductase subunit alpha: korA (SPHFLASMR4Y_01238); 2-oxoglutarate/2-oxoacid ferredoxin oxidoreductase subunit beta: korB (SPHFLASMR4Y_01237).
Step 7: Succinyl-CoA <=> Succinate. ATP + Succinate + CoA <=> ADP + Orthophosphate + Succinyl-CoA (R00405, EC 6.2.1.5). Catalysed by succinyl-CoA synthetase alpha subunit: sucD (SPHFLASMR4Y_02192); succinyl-CoA synthetase beta subunit: sucC (SPHFLASMR4Y_02473).
Step 8: Succinate <=> Fumarate. Quinone + Succinate <=> Hydroquinone + Fumarate (R02164, EC 1.3.5.1). Catalysed by succinate dehydrogenase flavoprotein subunit: sdhA (SPHFLASMR4Y_00612); succinate dehydrogenase iron-sulfur subunit: sdhB (SPHFLASMR4Y_02198); succinate dehydrogenase cytochrome b subunit: SPHFLASMR4Y_00610; succinate dehydrogenase membrane anchor subunit: SPHFLASMR4Y_00611.
Step 9: Fumarate <=> (S)-Malate. (S)-Malate <=> Fumarate + H2O (R01082, EC 4.2.1.2). Catalysed by fumarate hydratase, class I: fumB (SPHFLASMR4Y_03396); fumarate hydratase, class II: fumC (SPHFLASMR4Y_03084).
Step 10: (S)-Malate <=> Oxaloacetate. (S)-Malate + NAD+ <=> Oxaloacetate + NADH + H+ (R00342, EC 1.1.1.37). Catalysed by malate dehydrogenase: mdh (SPHFLASMR4Y_02193).

[Tetrahydrofolate biosynthesis, GTP => THF (module M00126, complete in this genome)]
Step 1: GTP <=> Formamidopyrimidine nucleoside triphosphate. GTP + H2O <=> Formamidopyrimidine nucleoside triphosphate (R00428, EC 3.5.4.16). Catalysed by GTP cyclohydrolase IA: folE (SPHFLASMR4Y_00928).
Step 2: Formamidopyrimidine nucleoside triphosphate <=> 2,5-Diaminopyrimidine nucleoside triphosphate. Formamidopyrimidine nucleoside triphosphate + H2O <=> 2,5-Diaminopyrimidine nucleoside triphosphate + Formate (R05046, EC 3.5.4.16). Catalysed by GTP cyclohydrolase IA: folE.
Step 3: 2,5-Diaminopyrimidine nucleoside triphosphate <=> 2,5-Diamino-6-(5'-triphosphoryl-3',4'-trihydroxy-2'-oxopentyl)-amino-4-oxopyrimidine (R05048, EC 3.5.4.16). Catalysed by GTP cyclohydrolase IA: folE.
Step 4: 2,5-Diamino-6-(5'-triphosphoryl-3',4'-trihydroxy-2'-oxopentyl)-amino-4-oxopyrimidine <=> 7,8-Dihydroneopterin 3'-triphosphate. 7,8-Dihydroneopterin 3'-triphosphate + H2O <=> 2,5-Diamino-6-(5'-triphosphoryl-3',4'-trihydroxy-2'-oxopentyl)-amino-4-oxopyrimidine (R04639, EC 3.5.4.16). Catalysed by GTP cyclohydrolase IA: folE.
Step 5: 7,8-Dihydroneopterin 3'-triphosphate <=> Dihydroneopterin phosphate. Reaction R04638. No gene is listed for this step.
Step 6: Dihydroneopterin phosphate <=> 7,8-Dihydroneopterin. Reaction R04621. No gene is listed for this step.
* Alternative to steps 5-6: 7,8-Dihydroneopterin 3'-triphosphate <=> 7,8-Dihydroneopterin. 7,8-Dihydroneopterin 3'-triphosphate + 3 H2O <=> 7,8-Dihydroneopterin + 3 Orthophosphate (R04620, EC 3.1.3.1). Catalysed by alkaline phosphatase D: pld (SPHFLASMR4Y_03139).
Step 7: 7,8-Dihydroneopterin <=> 6-(Hydroxymethyl)-7,8-dihydropterin. 7,8-Dihydroneopterin <=> Glycolaldehyde + 6-(Hydroxymethyl)-7,8-dihydropterin (R03504, EC 4.1.2.25). Catalysed by 7,8-dihydroneopterin aldolase/epimerase/oxygenase: SPHFLASMR4Y_03054.
Step 8: 6-(Hydroxymethyl)-7,8-dihydropterin <=> 6-Hydroxymethyl-7,8-dihydropterin diphosphate. ATP + 6-(Hydroxymethyl)-7,8-dihydropterin <=> AMP + 6-Hydroxymethyl-7,8-dihydropterin diphosphate (R03503, EC 2.7.6.3). Catalysed by 2-amino-4-hydroxy-6-hydroxymethyldihydropteridine diphosphokinase: folK (SPHFLASMR4Y_00435).
Step 9: From the product of step 7: 6-(Hydroxymethyl)-7,8-dihydropterin <=> Dihydropteroate. 6-(Hydroxymethyl)-7,8-dihydropterin + 4-Aminobenzoate <=> Dihydropteroate + H2O (R03066, EC 2.5.1.15). Catalysed by dihydropteroate synthase: folP (SPHFLASMR4Y_00641).
Step 10: From the product of step 8: 6-Hydroxymethyl-7,8-dihydropterin diphosphate <=> Dihydropteroate. 6-Hydroxymethyl-7,8-dihydropterin diphosphate + 4-Aminobenzoate <=> Diphosphate + Dihydropteroate (R03067, EC 2.5.1.15). Catalysed by dihydropteroate synthase: folP.
Step 11: Dihydropteroate <=> Dihydrofolate. ATP + Dihydropteroate + L-Glutamate <=> ADP + Orthophosphate + Dihydrofolate (R02237, EC 6.3.2.12, 6.3.2.17). Catalysed by dihydrofolate synthase / folylpolyglutamate synthase: folC (SPHFLASMR4Y_01207).
Step 12: Dihydrofolate <=> Tetrahydrofolate. Tetrahydrofolate + NAD+ <=> Dihydrofolate + NADH + H+ (R00936, EC 1.5.1.3). Catalysed by dihydrofolate reductase: dhfrIII (SPHFLASMR4Y_01534). Alternatively: Tetrahydrofolate + NADP+ <=> Dihydrofolate + NADPH + H+ (R00939, EC 1.5.1.3). Catalysed by dihydrofolate reductase: dhfrIII.

[De novo purine biosynthesis, PRPP + glutamine => IMP (module M00048, complete in this genome)]
Step 1: 5-Phospho-alpha-D-ribose 1-diphosphate + L-Glutamine <=> 5-Phosphoribosylamine. 5-Phosphoribosylamine + Diphosphate + L-Glutamate <=> L-Glutamine + 5-Phospho-alpha-D-ribose 1-diphosphate + H2O (R01072, EC 2.4.2.14). Catalysed by amidophosphoribosyltransferase: purF (SPHFLASMR4Y_01229).
Step 2: 5-Phosphoribosylamine <=> 5'-Phosphoribosylglycinamide. ATP + 5-Phosphoribosylamine + Glycine <=> ADP + Orthophosphate + 5'-Phosphoribosylglycinamide (R04144, EC 6.3.4.13). Catalysed by phosphoribosylamine---glycine ligase: purD (SPHFLASMR4Y_03363).
Step 3: 5'-Phosphoribosylglycinamide <=> 5'-Phosphoribosyl-N-formylglycinamide. 10-Formyltetrahydrofolate + 5'-Phosphoribosylglycinamide <=> Tetrahydrofolate + 5'-Phosphoribosyl-N-formylglycinamide (R04325, EC 2.1.2.2). Catalysed by phosphoribosylglycinamide formyltransferase 1: purU (SPHFLASMR4Y_01331). Alternatively: Formate + ATP + 5'-Phosphoribosylglycinamide <=> ADP + Orthophosphate + 5'-Phosphoribosyl-N-formylglycinamide (R06974, EC 6.3.1.21). Catalysed by phosphoribosylglycinamide formyltransferase 2: purT (SPHFLASMR4Y_00074).
Step 4: 5'-Phosphoribosyl-N-formylglycinamide <=> 2-(Formamido)-N1-(5'-phosphoribosyl)acetamidine. ATP + 5'-Phosphoribosyl-N-formylglycinamide + L-Glutamine + H2O <=> ADP + Orthophosphate + 2-(Formamido)-N1-(5'-phosphoribosyl)acetamidine + L-Glutamate (R04463, EC 6.3.5.3). Catalysed by phosphoribosylformylglycinamidine synthase subunit PurS: purS (SPHFLASMR4Y_02832); phosphoribosylformylglycinamidine synthase subunit PurQ / glutaminase: purQ (SPHFLASMR4Y_02831); phosphoribosylformylglycinamidine synthase subunit PurL: purL (SPHFLASMR4Y_01898).
Step 5: 2-(Formamido)-N1-(5'-phosphoribosyl)acetamidine <=> Aminoimidazole ribotide. ATP + 2-(Formamido)-N1-(5'-phosphoribosyl)acetamidine <=> ADP + Orthophosphate + Aminoimidazole ribotide (R04208, EC 6.3.3.1). Catalysed by phosphoribosylformylglycinamidine cyclo-ligase: purM (SPHFLASMR4Y_01330).
Step 6: Aminoimidazole ribotide <=> 5-Carboxyamino-1-(5-phospho-D-ribosyl)imidazole. ATP + Aminoimidazole ribotide + HCO3- <=> ADP + Orthophosphate + 5-Carboxyamino-1-(5-phospho-D-ribosyl)imidazole (R07404, EC 6.3.4.18). Catalysed by 5-(carboxyamino)imidazole ribonucleotide synthase: purT (SPHFLASMR4Y_01533).
Step 7: 5-Carboxyamino-1-(5-phospho-D-ribosyl)imidazole <=> 1-(5-Phospho-D-ribosyl)-5-amino-4-imidazolecarboxylate (R07405, EC 5.4.99.18). Catalysed by 5-(carboxyamino)imidazole ribonucleotide mutase: purE (SPHFLASMR4Y_01532).
Step 8: 1-(5-Phospho-D-ribosyl)-5-amino-4-imidazolecarboxylate <=> 1-(5'-Phosphoribosyl)-5-amino-4-(N-succinocarboxamide)-imidazole. ATP + 1-(5-Phospho-D-ribosyl)-5-amino-4-imidazolecarboxylate + L-Aspartate <=> ADP + Orthophosphate + 1-(5'-Phosphoribosyl)-5-amino-4-(N-succinocarboxamide)-imidazole (R04591, EC 6.3.2.6). Catalysed by phosphoribosylaminoimidazole-succinocarboxamide synthase: purC (SPHFLASMR4Y_02835).
Step 9: 1-(5'-Phosphoribosyl)-5-amino-4-(N-succinocarboxamide)-imidazole <=> 1-(5'-Phosphoribosyl)-5-amino-4-imidazolecarboxamide. 1-(5'-Phosphoribosyl)-5-amino-4-(N-succinocarboxamide)-imidazole <=> Fumarate + 1-(5'-Phosphoribosyl)-5-amino-4-imidazolecarboxamide (R04559, EC 4.3.2.2). Catalysed by adenylosuccinate lyase: purB (SPHFLASMR4Y_01200).
Step 10: 1-(5'-Phosphoribosyl)-5-amino-4-imidazolecarboxamide <=> 1-(5'-Phosphoribosyl)-5-formamido-4-imidazolecarboxamide. 10-Formyltetrahydrofolate + 1-(5'-Phosphoribosyl)-5-amino-4-imidazolecarboxamide <=> Tetrahydrofolate + 1-(5'-Phosphoribosyl)-5-formamido-4-imidazolecarboxamide (R04560, EC 2.1.2.3). Catalysed by phosphoribosylaminoimidazolecarboxamide formyltransferase / IMP cyclohydrolase: purH (SPHFLASMR4Y_01541).
